Cell Envelope Biosynthesis in an organism or community that the file does not name
Subsystem of AalgeraePRA109 (maureencarey/paradigm), a genome-scale metabolic model of an organism or community that the file does not name. It holds 14 reactions and 9 genes.
The model file names no subsystems; reactions are grouped by the subsystem or pathway that their identifiers have in BiGG, VMH, KEGG or MetaCyc, so a group may be only a fragment of its pathway.

reaction | equation | compartment | EC | gene rule | PMID
Acyl-[acyl-carrier-protein] synthetase  (n-C18:1) | Acyl carrier protein + ATP + Octadecenoate (n-C18:1) => AMP + Cis-octadec-11-enoyl-[acyl-carrier protein] (n-C18:1) + Diphosphate | cytosol | - | H311_03069-t26_1-p1 or H311_03949-t26_1-p1 | -
Acyl-[acyl-carrier-protein] synthetase  (n-C18:0) | Acyl carrier protein + ATP + Octadecanoate (n-C18:0) => AMP + Octadecanoyl-ACP (n-C18:0ACP) + Diphosphate | cytosol | 6.2.1.20 | H311_03069-t26_1-p1 or H311_03949-t26_1-p1 | -
Acyl-[acyl-carrier-protein] synthetase  (n-C8:0) | Acyl carrier protein + ATP + Octanoate (n-C8:0) => AMP + Octanoyl-ACP (n-C8:0ACP) + Diphosphate | cytosol | 6.2.1. | H311_03069-t26_1-p1 or H311_03949-t26_1-p1 | -
Mannose-1-phosphate guanylyltransferase (GDP) | GDP + H+ + D-Mannose 1-phosphate => GDP-D-mannose + Phosphate | cytosol | 2.7.7.22 | H311_02445-t26_1-p1 or H311_02453-t26_1-p1 | -
Acyl-[acyl-carrier-protein] synthetase (n-C14:0) | Acyl carrier protein + ATP + Tetradecanoate (n-C14:0) => AMP + Myristoyl-ACP (n-C14:0ACP) + Diphosphate | cytosol | 6.2.1.20 | H311_03069-t26_1-p1 or H311_03949-t26_1-p1 | -
Acyl-[acyl-carrier-protein] synthetase  (n-C16:0) | Acyl carrier protein + ATP + Hexadecanoate (n-C16:0) => AMP + Palmitoyl-ACP (n-C16:0ACP) + Diphosphate | cytosol | 6.2.1.20 | H311_03069-t26_1-p1 or H311_03949-t26_1-p1 | -
Acyl-[acyl-carrier-protein] synthetase  (n-C16:1) | Acyl carrier protein + ATP + Hexadecenoate (n-C16:1) => AMP + Cis-hexadec-9-enoyl-[acyl-carrier protein] (n-C16:1) + Diphosphate | cytosol | - | H311_03069-t26_1-p1 or H311_03949-t26_1-p1 | -
Acyl-[acyl-carrier-protein] synthetase  (n-C12:0) | Acyl carrier protein + ATP + Dodecanoate (n-C12:0) => AMP + Dodecanoyl-ACP (n-C12:0ACP) + Diphosphate | cytosol | 6.2.1. | H311_03069-t26_1-p1 or H311_03949-t26_1-p1 | -
UTP-glucose-1-phosphate uridylyltransferase (irreversible) | D-Glucose 1-phosphate + H+ + UTP => Diphosphate + UDPglucose | cytosol | 2.7.7.64, 2.7.7.9 | H311_02445-t26_1-p1 or H311_03397-t26_1-p1 | -
Phosphoglucosamine mutase | D-Glucosamine 1-phosphate => D-Glucosamine 6-phosphate | cytosol | 5.4.2.10 | H311_04606-t26_1-p1 | -
UDP-N-acetylglucosamine diphosphorylase | N-Acetyl-D-glucosamine 1-phosphate + H+ + UTP => Diphosphate + UDP-N-acetyl-D-glucosamine | cytosol | 2.7.7.23 | H311_02956-t26_1-p1 or H311_03056-t26_1-p1 | -
Acyl-[acyl-carrier-protein] synthetase  (n-C14:1) | Acyl carrier protein + ATP + Tetradecenoate (n-C14:1) => AMP + Diphosphate + Cis-tetradec-7-enoyl-[acyl-carrier protein] (n-C14:1) | cytosol | 6.2.1.20 | H311_03069-t26_1-p1 or H311_03949-t26_1-p1 | -
Acyl-[acyl-carrier-protein] synthetase  (n-C10:0) | Acyl carrier protein + ATP + Decanoate (n-C10:0) => AMP + Decanoyl-ACP (n-C10:0ACP) + Diphosphate | cytosol | 6.2.1.20 | H311_03069-t26_1-p1 or H311_03949-t26_1-p1 | -
Glutamine-fructose-6-phosphate transaminase | D-Fructose 6-phosphate + L-Glutamine => D-Glucosamine 6-phosphate + L-Glutamate | cytosol | 2.6.1.16 | H311_03112-t26_1-p1 | -